A KEGG organism pathway
Organism: Engelhardtia mirabilis (Prokaryotes > Bacteria > Planctomycetota > Engelhardtia)
The steps and any description are KEGG's general ones. This genome's genes are matched to them by orthology.
Only part of this genome's gene assignments is listed here.

Reactions:
Sulfate => Adenylyl sulfate. ATP + Sulfate <=> Diphosphate + Adenylyl sulfate (R00529, EC 2.7.7.4). Catalysed by sulfate adenylyltransferase: sat (Pla133_08990).
Adenylyl sulfate => 3'-Phosphoadenylyl sulfate. ATP + Adenylyl sulfate <=> ADP + 3'-Phosphoadenylyl sulfate (R00509, EC 2.7.1.25). Catalysed by adenylylsulfate kinase: sat_cysC (Pla133_09010).
Hydrogen sulfide => L-Cysteine. O-Acetyl-L-serine + Hydrogen sulfide <=> L-Cysteine + Acetate (R00897, EC 2.5.1.47). Catalysed by cysteine synthase: cbs (Pla133_52270).

Name of this pathway: Sulfur cycle - Engelhardtia mirabilis
KEGG pathway pbap01320
Class: Pathway map
